Cardiolipin Biosynthesis CL(18:1(9Z)/18:2(9Z,12Z)/18:4(6Z,9Z,12Z,15Z)/22:6(4Z,7Z,10Z,13Z,16Z,19Z)) (SMP0653256)

Organism: Rattus norvegicus
Category: Metabolite Pathway / Metabolic

Summary:
Cardiolipin (CL) is an important component of the inner mitochondrial membrane where it constitutes about 20% of the total lipid composition. It is essential for the optimal function of numerous enzymes that are involved in mitochondrial energy metabolism (Wikipedia). Cardiolipin biosynthesis occurs mainly in the mitochondria, but there also exists an alternative synthesis route for CDP-diacylglycerol that takes place in the endoplasmic reticulum. This second route may supplement this pathway. All membrane-localized enzymes are coloured dark green in the image. First, dihydroxyacetone phosphate (or glycerone phosphate) from glycolysis is used by the cytosolic enzyme glycerol-3-phosphate dehydrogenase [NAD(+)] to synthesize sn-glycerol 3-phosphate. Second, the mitochondrial outer membrane enzyme glycerol-3-phosphate acyltransferase esterifies an acyl-group to the sn-1 position of sn-glycerol 3-phosphate to form 1-acyl-sn-glycerol 3-phosphate (lysophosphatidic acid or LPA). Third, the enzyme 1-acyl-sn-glycerol-3-phosphate acyltransferase converts LPA into phosphatidic acid (PA or 1,2-diacyl-sn-glycerol 3-phosphate) by esterifying an acyl-group to the sn-2 position of the glycerol backbone. PA is then transferred to the inner mitochondrial membrane to continue cardiolipin synthesis. Fourth, magnesium-dependent phosphatidate cytidylyltransferase catalyzes the conversion of PA into CDP-diacylglycerol. Fifth, CDP-diacylglycerol--glycerol-3-phosphate 3-phosphatidyltransferase synthesizes phosphatidylglycerophosphate (PGP). Sixth, phosphatidylglycerophosphatase and protein-tyrosine phosphatase dephosphorylates PGP to form phosphatidylglycerol (PG). Last, cardiolipin synthase catalyzes the synthesis of cardiolipin by transferring a phosphatidyl group from a second CDP-diacylglycerol to PG. It requires a divalent metal cation cofactor.

References:
PMID 15057822, PMID 22673903, PMID 15489334, PMID 15632090